Cardiolipin Biosynthesis CL(18:2(9Z,12Z)/18:2(9Z,12Z)/18:0/22:6(4Z,7Z,10Z,13Z,16Z,19Z)) (SMP0657561)

Organism: Rattus norvegicus
Category: Metabolite Pathway / Metabolic

Description
Cardiolipin (CL) is an important component of the inner mitochondrial membrane where it constitutes about 20% of the total lipid composition. It is essential for the optimal function of numerous enzymes that are involved in mitochondrial energy metabolism (Wikipedia). Cardiolipin biosynthesis occurs mainly in the mitochondria, but there also exists an alternative synthesis route for CDP-diacylglycerol that takes place in the endoplasmic reticulum. This second route may supplement this pathway. All membrane-localized enzymes are coloured dark green in the image. First, dihydroxyacetone phosphate (or glycerone phosphate) from glycolysis is used by the cytosolic enzyme glycerol-3-phosphate dehydrogenase [NAD(+)] to synthesize sn-glycerol 3-phosphate. Second, the mitochondrial outer membrane enzyme glycerol-3-phosphate acyltransferase esterifies an acyl-group to the sn-1 position of sn-glycerol 3-phosphate to form 1-acyl-sn-glycerol 3-phosphate (lysophosphatidic acid or LPA). Third, the enzyme 1-acyl-sn-glycerol-3-phosphate acyltransferase converts LPA into phosphatidic acid (PA or 1,2-diacyl-sn-glycerol 3-phosphate) by esterifying an acyl-group to the sn-2 position of the glycerol backbone. PA is then transferred to the inner mitochondrial membrane to continue cardiolipin synthesis. Fourth, magnesium-dependent phosphatidate cytidylyltransferase catalyzes the conversion of PA into CDP-diacylglycerol. Fifth, CDP-diacylglycerol--glycerol-3-phosphate 3-phosphatidyltransferase synthesizes phosphatidylglycerophosphate (PGP). Sixth, phosphatidylglycerophosphatase and protein-tyrosine phosphatase dephosphorylates PGP to form phosphatidylglycerol (PG). Last, cardiolipin synthase catalyzes the synthesis of cardiolipin by transferring a phosphatidyl group from a second CDP-diacylglycerol to PG. It requires a divalent metal cation cofactor.

References
PMID 15057822, PMID 22673903, PMID 15489334, PMID 15632090